. (ModelSEED/MicrobiomeNotebooks): Pentose and glucuronate interconversions
Organism: [Bacteroides] pectinophilus ATCC 43243
12 reactions and 11 genes.
The model file names no subsystems; reactions are grouped by the subsystem or pathway that their identifiers have in BiGG, VMH, KEGG or MetaCyc, so a group may be only a fragment of its pathway.

1. UDP-glucose:NAD+ 6-oxidoreductase (rxn00211_c0), EC 1.1.1.22
   H2O + 2 NAD + UDP-glucose <-> 2 NADH + 3 H+ + UDPglucuronate  (cytosol)
   Genes: IIKDLL_00465

2. ATP:D-xylulose 5-phosphotransferase (rxn01199_c0), EC 2.7.1.17
   ATP + D-Lyxulose -> ADP + H+ + D-Xylulose5-phosphate  (cytosol)
   Genes: IIKDLL_03405

3. 5-Dehydro-4-deoxy-D-glucuronate ketol-isomerase (rxn03043_c0), EC 5.3.1.17
   5-Dehydro-4-deoxy-D-glucuronate <-> 2,5-Diketo-3-deoxy-D-gluconate  (cytosol)
   Genes: IIKDLL_08600

4. 2-Dehydro-3-deoxy-D-gluconate:NAD+ 5-oxidoreductase (rxn01124_c0), EC 1.1.1.125, 1.1.1.127
   NAD + 2-keto-3-deoxygluconate <-> NADH + H+ + 2,5-Diketo-3-deoxy-D-gluconate  (cytosol)
   Genes: IIKDLL_08595 or IIKDLL_10575

5. D-Galacturonate aldose-ketose-isomerase (rxn01457_c0), EC 5.3.1.12
   D-Galacturonate <-> D-Tagaturonate  (cytosol)
   Genes: IIKDLL_06970

6. D-Altronate:NAD+ 3-oxidoreductase (rxn01857_c0), EC 1.1.1.58
   NAD + D-Altronate <-> NADH + H+ + D-Tagaturonate  (cytosol)
   Genes: IIKDLL_06990

7. D-Galacturonate aldose-ketose-isomerase (rxn15293_c0), EC 5.3.1.12
   galacturonate <-> D-Tagaturonate  (cytosol)
   Genes: IIKDLL_06970

8. D-altronate hydro-lyase (2-dehydro-3-deoxy-D-gluconate-forming) (rxn01122_c0), EC 4.2.1.7
   D-Altronate -> H2O + 2-keto-3-deoxygluconate  (cytosol)
   Genes: IIKDLL_06995

9. D-Mannonate:NAD+ 5-oxidoreductase (rxn01775_c0), EC 1.1.1.57
   NAD + D-Mannonate <-> NADH + H+ + D-Fructuronate  (cytosol)
   Genes: IIKDLL_11130 or IIKDLL_12855

10. D-glucuronate aldose-ketose-isomerase (rxn01080_c0), EC 5.3.1.12
   Glucuronate <-> D-Fructuronate  (cytosol)
   Genes: IIKDLL_06970

11. D-mannonate hydro-lyase (rxn03885_c0), EC 4.2.1.8
   D-Mannonate -> H2O + 2-keto-3-deoxygluconate  (cytosol)
   Genes: IIKDLL_11135

12. 2,5-dioxopentanoate:NADP+ 5-oxidoreductase (rxn00196_c0), EC 1.2.1.26, 1.2.1.3
   2,5-Dioxopentanoate + H2O + NADP -> NADPH + 2-Oxoglutarate + 2 H+  (cytosol)